Pathway: Arginine biosynthesis - Capnocytophaga sp. oral taxon 323
KEGG pathway col00220
Organism: Capnocytophaga sp. oral taxon 323 (Prokaryotes > Bacteria > Bacteroidota > Capnocytophaga)
The steps and any description are KEGG's general ones. This genome's genes are matched to them by orthology.
Class: Metabolism > Amino acid metabolism

[Reactions]
* N-Acetyl-L-glutamate 5-semialdehyde => N-Acetylornithine. N-Acetylornithine + 2-Oxoglutarate <=> N-Acetyl-L-glutamate 5-semialdehyde + L-Glutamate (R02283, EC 2.6.1.11). Catalysed by acetylornithine/N-succinyldiaminopimelate aminotransferase: AM608_05250.
* Ammonia => L-Glutamine. ATP + L-Glutamate + Ammonia <=> ADP + Orthophosphate + L-Glutamine (R00253, EC 6.3.1.2). Catalysed by glutamine synthetase: AM608_08490.
* L-Glutamine => Carbamoyl phosphate. 2 ATP + L-Glutamine + HCO3- + H2O <=> 2 ADP + Orthophosphate + L-Glutamate + Carbamoyl phosphate (R00575, EC 6.3.5.5). Catalysed by carbamoyl-phosphate synthase large subunit: AM608_01945; carbamoyl-phosphate synthase small subunit: AM608_04945.
* L-Glutamate <=> Ammonia. L-Glutamate + NADP+ + H2O <=> 2-Oxoglutarate + Ammonia + NADPH + H+ (R00248, EC 1.4.1.4). Catalysed by glutamate dehydrogenase (NADP+): AM608_07225.
* L-Glutamine => Ammonia. L-Glutamine + H2O <=> L-Glutamate + Ammonia (R00256, EC 3.5.1.2, 6.3.5.5). Catalysed by glutaminase: AM608_08075; carbamoyl-phosphate synthase large subunit: AM608_01945; carbamoyl-phosphate synthase small subunit: AM608_04945.
* 2-Oxoglutarate => L-Glutamate. L-Aspartate + 2-Oxoglutarate <=> Oxaloacetate + L-Glutamate (R00355, EC 2.6.1.1). Catalysed by aspartate aminotransferase: AM608_02770.
